One subsystem of Path2Models BMID000000142800, a genome-scale metabolic model of Dehalobacter sp. CF: 8 reactions and 13 genes.
The model assigns no subsystems; reactions are grouped by the KEGG pathway of their KEGG reaction, so a group may be only a fragment of its pathway. Arrows are two-way because the pipeline did not curate directions.

- H(+) + L-glutamine zwitterion + ADP + phosphate <-> NH4(+) + ATP + L-glutamate in the intracellular. L-Glutamate:ammonia ligase (ADP-forming) (EC 6.3.1.2), encoded by DCF50_p1686 or DCF50_p874. KEGG R00253.
- H(+) + 2-oxoglutarate + L-glutamine zwitterion + NADPH <-> NADP(+) + 2 L-glutamate in the intracellular. L-Glutamate:NADP+ oxidoreductase (transaminating) (EC 1.4.1.13), encoded by DCF50_p1655 or DCF50_p2238 or DCF50_p512 or DCF50_p1657 or DCF50_p1853 or DCF50_p2764 or DCF50_p580. KEGG R00114.
- H(+) + NADH(2-) + 2-oxoglutarate + L-glutamine zwitterion <-> NAD(+) + 2 L-glutamate in the intracellular. L-glutamate:NAD+ oxidoreductase (transaminating) (EC 1.4.1.14), encoded by DCF50_p1655 or DCF50_p2238 or DCF50_p512 or DCF50_p1657 or DCF50_p1853 or DCF50_p2764 or DCF50_p580. KEGG R00093.
- H2O + NADP(+) + L-glutamate <-> H(+) + NH4(+) + 2-oxoglutarate + NADPH in the intracellular. L-Glutamate:NADP+ oxidoreductase (deaminating) (EC 1.4.1.13, 1.4.1.2, 1.4.1.3, 1.4.1.4), encoded by DCF50_p1657 or DCF50_p1655 or DCF50_p1853 or DCF50_p2238 or DCF50_p2764 or DCF50_p512. KEGG R00248.
- H2O + NAD(+) + L-glutamate <-> H(+) + NADH(2-) + NH4(+) + 2-oxoglutarate in the intracellular. L-glutamate:NAD+ oxidoreductase (deaminating) (EC 1.4.1.2, 1.4.1.3, 1.4.1.4), encoded by DCF50_p1657 or DCF50_p1655 or DCF50_p1853 or DCF50_p2238 or DCF50_p2764 or DCF50_p512. KEGG R00243.
- 8 H(+) + 8 reduced ferredoxin + 16 H2O + 16 ATP + dinitrogen <-> 2 NH4(+) + 8 oxidized ferredoxin + 16 ADP + 16 phosphate + H2 in the intracellular. reduced ferredoxin:dinitrogen oxidoreductase (ATP-hydrolysing) (EC 1.18.6.1), encoded by DCF50_p2016 or DCF50_p2017 or DCF50_p2018. KEGG R05185.
- H2O + ATP + 6 a reduced flavodoxin + dinitrogen <-> 2 NH4(+) + 6 an oxidized flavodoxin + ADP + phosphate in the intracellular. Reduced flavodoxin:dinitrogen oxidoreductase (ATP-hydrolysing) (EC 1.19.6.1), encoded by DCF50_p2016 or DCF50_p2017 or DCF50_p2018. KEGG R05186.
- H(+) + bicarbonate <-> CO(2) + H2O in the intracellular. carbonate hydro-lyase (carbon-dioxide-forming) (EC 1.6.5.4, 4.2.1.1), encoded by DCF50_p775. KEGG R00132, R10092.

Subsystem: Nitrogen metabolism